One subsystem of AGORA2 Enterobacter hormaechei FDAARGOS 68, a genome-scale metabolic model of Enterobacter hormaechei FDAARGOS 68, version 2.01: 17 reactions and 17 genes.

1. 3-deoxy-D-arabino-heptulosonate 7-phosphate synthetase, EC 4.1.2.15
   D-Erythrose 4-phosphate + H2O + Phosphoenolpyruvate => 2-Dehydro-3-deoxy-D-arabino-heptonate 7-phosphate + phosphate  (cytosol)
   Genes: (Enterobacter_hormaechei_FDAARGOS_68__.RAST.CDS.2287 or Enterobacter_hormaechei_FDAARGOS_68__.RAST.CDS.2790 or Enterobacter_hormaechei_FDAARGOS_68__.RAST.CDS.960) and unknown genes

2. 3-dehydroquinate synthase, EC 4.2.3.4
   2-Dehydro-3-deoxy-D-arabino-heptonate 7-phosphate => 3-Dehydroquinate + phosphate  (cytosol)
   Genes: Enterobacter_hormaechei_FDAARGOS_68__.RAST.CDS.162

3. 3-dehydroquinate dehydratase, irreversible, EC 4.2.1.10
   3-Dehydroquinate => 3-Dehydroshikimate + H2O  (cytosol)
   Genes: Enterobacter_hormaechei_FDAARGOS_68__.RAST.CDS.267

4. shikimate dehydrogenase, EC 1.1.1.25
   3-Dehydroshikimate + H+ + NADPH <=> NADP+ + Shikimate  (cytosol)
   Genes: Enterobacter_hormaechei_FDAARGOS_68__.RAST.CDS.250

5. shikimate kinase, EC 2.7.1.71
   ATP + Shikimate => ADP + H+ + Shikimate 5-phosphate  (cytosol)
   Genes: Enterobacter_hormaechei_FDAARGOS_68__.RAST.CDS.161 or Enterobacter_hormaechei_FDAARGOS_68__.RAST.CDS.3163

6. 3-phosphoshikimate 1-carboxyvinyltransferase, EC 2.5.1.19
   Phosphoenolpyruvate + Shikimate 5-phosphate <=> 5-O-(1-Carboxyvinyl)-3-phosphoshikimate + phosphate  (cytosol)
   Genes: Enterobacter_hormaechei_FDAARGOS_68__.RAST.CDS.2584

7. chorismate synthase, EC 4.2.3.5
   5-O-(1-Carboxyvinyl)-3-phosphoshikimate => chorismate + phosphate  (cytosol)
   Genes: Enterobacter_hormaechei_FDAARGOS_68__.RAST.CDS.1154

8. chorismate mutase, EC 5.4.99.5
   chorismate => Prephenate  (cytosol)

9. L-arogenate:2-oxoglutarate aminotransferase, EC 2.6.1.57
   L-Arogenate + Oxaloacetate <=> L-aspartate + Prephenate  (cytosol)
   Genes: Enterobacter_hormaechei_FDAARGOS_68__.RAST.CDS.3803

10. prephenate dehydratase, EC 4.2.1.51
   H+ + Prephenate => CO2 + H2O + keto-phenylpyruvate  (cytosol)
   Genes: Enterobacter_hormaechei_FDAARGOS_68__.RAST.CDS.963

11. Phenylalanine Transaminase, EC 2.6.1.1, 2.6.1.42, 2.6.1.5, 2.6.1.57, 2.6.1.58, 2.6.1.9
   2-Oxoglutarate + L-phenylalanine <=> L-glutamate + keto-phenylpyruvate  (cytosol)
   Genes: Enterobacter_hormaechei_FDAARGOS_68__.RAST.CDS.3803 or (unknown gene and Enterobacter_hormaechei_FDAARGOS_68__.RAST.CDS.1402)

12. Phenylpropanoate Dioxygenase, EC 1.14.12.19
   H+ + NADH + O2 + Phenylpropanoate => cis-3-(3-carboxyethyl)-3,5-cyclohexadiene-1,2-diol + NAD+  (cytosol)
   Genes: Enterobacter_hormaechei_FDAARGOS_68__.RAST.CDS.574 and unknown gene

13. Quinate:pyrroloquinoline-quinone 5-oxidoreductase, EC 1.1.99.25
   Pyrroloquinoline-quinone + Quinate => 3-Dehydroquinate + Reduced pyrroloquinoline-quinone  (cytosol)
   Genes: Enterobacter_hormaechei_FDAARGOS_68__.RAST.CDS.2152

14. Phenylacetaldehyde:NAD+ Oxidoreductase Phenylalanine Metabolism Styrene Degradation, EC 1.2.1.5
   H2O + NAD+ + phenylacetaldehyde => 2 H+ + NADH + phenylacetate  (cytosol)
   Genes: Enterobacter_hormaechei_FDAARGOS_68__.RAST.CDS.2083

15. Phenylacetate Coenzyme A Ligase, EC 6.2.1.30
   ATP + CoA + phenylacetate => AMP + phenylacetyl-CoA(4-) + Diphosphate  (cytosol)
   Genes: Enterobacter_hormaechei_FDAARGOS_68__.RAST.CDS.2066

16. predicted multicomponent oxygenase/reductase subunit for phenylacetic acid degradation, EC 1.14.13.149
   H2O + O2 + phenylacetyl-CoA(4-) => cis-dihydrodiol derivative of phenylacetyl-CoA  (cytosol)

17. Beta-ketoadipyl-CoA thiolase, EC 2.3.1.16
   CoA + cis-dihydrodiol derivative of phenylacetyl-CoA + H2O => Acetyl-CoA + 3-hydroxyadipyl-CoA  (cytosol)

Subsystem: Phenylalanine metabolism